Cysteine and methionine metabolism in an organism or community that the file does not name
Subsystem of TBhypo3219 (celawson87/reverseEcology), a genome-scale metabolic model of an organism or community that the file does not name. It holds 7 reactions and 7 genes.
The model file names no subsystems; reactions are grouped by the subsystem or pathway that their identifiers have in BiGG, VMH, KEGG or MetaCyc, so a group may be only a fragment of its pathway.

1. O-Acetyl-L-homoserine acetate-lyase (adding methanethiol), EC 2.5.1.49, 4.2.99.10
   H2S + O-Acetyl-L-homoserine -> Acetate + H+ + Homocysteine  (cytosol)
   Genes: TBhypo3219_CDS_1992

2. 5-Methyltetrahydrofolate:L-homocysteine S-methyltransferase, EC 2.1.1.13
   Homocysteine + 5-Methyltetrahydrofolate <-> L-Methionine + Tetrahydrofolate  (cytosol)
   Genes: TBhypo3219_CDS_2270 or TBhypo3219_CDS_1922

3. ATP:L-methione S-adenosyltransferase, EC 2.5.1.6
   H2O + ATP + L-Methionine -> Phosphate + PPi + S-Adenosyl-L-methionine  (cytosol)
   Genes: TBhypo3219_CDS_2142

4. L-methionine:oxidized-thioredoxin S-oxidoreductase, EC 1.8.4.13, 1.8.4.14
   H2O + L-Methionine + trdox <-> L-Methionine S-oxide + trdrd  (cytosol)
   Genes: TBhypo3219_CDS_2068

5. O-Acetyl-L-homoserine acetate-lyase (adding methanethiol)
   H2S2O3 + O-Acetyl-L-homoserine + trdrd -> Acetate + Sulfite + Homocysteine + trdox  (cytosol)
   Genes: TBhypo3219_CDS_1992

6. S-Adenosyl-L-homocysteine hydrolase, EC 3.3.1.1
   H2O + S-Adenosyl-homocysteine <-> Homocysteine + Adenosine  (cytosol)
   Genes: TBhypo3219_CDS_2225

7. O3-Acetyl-L-serine acetate-lyase (adding hydrogen sulfide), EC 2.5.1.47, 2.5.1.65
   H2S + O-Acetyl-L-serine -> Acetate + H+ + L-Cysteine  (cytosol)
   Genes: TBhypo3219_CDS_1583